Fructose and mannose metabolism in an organism or community that the file does not name
Subsystem of S94_minglc_871_04-11-2021 (andreas-wagner-uzh/community-assembly-2022), a genome-scale metabolic model of an organism or community that the file does not name. It holds 8 reactions.
The model file names no subsystems; reactions are grouped by the subsystem or pathway that their identifiers have in BiGG, VMH, KEGG or MetaCyc, so a group may be only a fragment of its pathway.

1. 3.1.3.46-RXN
   H2O + D-Fructose 2,6-bisphosphate -> Phosphate + 6-O-phosphonato-beta-D-fructofuranose  (cytosol)

2. D-Mannose 6-phosphate 1,6-phosphomutase
   man6p <-> man1p  (cytosol)

3. L-rhamno-1,4-lactone lactonohydrolase
   H2O + L-Rhamno-1,4-lactone <-> L-Rhamnonate  (cytosol)

4. L-Rhamnonate hydro-lyase
   L-Rhamnonate <-> H2O + 2-Dehydro-3-deoxy-L-rhamnonate  (cytosol)

5. D-Mannitol:NAD+ 2-oxidoreductase
   N-Acetyl-D-glucosamine <-> acmana  (cytosol)

6. rxn01762
   rmn <-> L-Rhamnofuranose  (cytosol)

7. D-Mannitol:NADP+ 2-oxidoreductase
   NADP + mnl <-> NADPH + H+ + fru  (cytosol)

8. alpha-D-Glucose aldose-ketose-isomerase
   ALPHA-D-GLUCOSE <-> fru  (cytosol)